Pathway: Methane metabolism - Actinoplanes sp. NBRC 14428
KEGG pathway actr00680
Organism: Actinoplanes sp. NBRC 14428 (Prokaryotes > Bacteria > Actinomycetota > Actinoplanes)
Genes are placed on KEGG's reference pathway by orthology. The organism may not use every step.
Class: Metabolism > Energy metabolism

Methane is metabolized principally by methanotrophs and methanogens in the global carbon cycle. Methanotrophs consume methane as the only source of carbon, while methanogens produce methane as a metabolic byproduct. Methylotrophs, which are microorganisms that can obtain energy for growth by oxidizing one-carbon compounds, such as methanol and methane, are situated between methanotrophs and methanogens. Methanogens can obtain energy for growth by converting a limited number of substrates to methane under anaerobic conditions. Three types of methanogenic pathways are known: CO2 to methane, methanol to methane, and acetate to methane. Methanogens use 2-mercaptoethanesulfonate (CoM; coenzyme M) as the terminal methyl carrier in methanogenesis and have four enzymes for CoM biosynthesis. Coenzyme B-Coenzyme M heterodisulfide reductase (Hdr), requiring for the final reaction steps of methanogenic pathway, is divided into two types: cytoplasmic HdrABC in most methanogens and membrane-bound HdrED in Methanosarcina species. In methanotrophs and methyltrophs methane is oxidized to form formaldehyde, which is at the diverging point for further oxidation to CO2 for energy source and assimilation for biosynthesis. There are three pathways that convert formaldehyde to C2 or C3 compounds: serine pathway, ribulose monophosphate pathway, and xylulose monophosphate pathway. The first two pathways are found in prokaryotes and the third is found in yeast. As a special case of methylotrophs, various amines can be used as carbon sources in trimethylamine metabolism.

## F420 biosynthesis, archaea (module M00378, partly present)
(1) 5-Amino-6-(1-D-ribitylamino)uracil => 5-Amino-5-(4-hydroxybenzyl)-6-(D-ribitylimino)-5,6-dihydrouracil. 5-Amino-6-(1-D-ribitylamino)uracil + L-Tyrosine + S-Adenosyl-L-methionine <=> 5-Amino-5-(4-hydroxybenzyl)-6-(D-ribitylimino)-5,6-dihydrouracil + Iminoglycine + L-Methionine + 5'-Deoxyadenosine (R12161, EC 2.5.1.147). Catalysed by FO synthase: fbiC (Asp14428_35930).
(2) 5-Amino-5-(4-hydroxybenzyl)-6-(D-ribitylimino)-5,6-dihydrouracil => 7,8-Didemethyl-8-hydroxy-5-deazariboflavin. 5-Amino-5-(4-hydroxybenzyl)-6-(D-ribitylimino)-5,6-dihydrouracil + S-Adenosyl-L-methionine <=> 7,8-Didemethyl-8-hydroxy-5-deazariboflavin + Ammonia + L-Methionine + 5'-Deoxyadenosine (R12162, EC 4.3.1.32). Catalysed by FO synthase: fbiC.
(3) New starting compound: (2S)-2-Phospholactate => (2S)-Lactyl-2-diphospho-5'-guanosine. (2S)-2-Phospholactate + GTP <=> (2S)-Lactyl-2-diphospho-5'-guanosine + Diphosphate (R09397, EC 2.7.7.68). Catalysed by 2-phospho-L-lactate/phosphoenolpyruvate guanylyltransferase: cofC (Asp14428_61190).
(4) (2S)-Lactyl-2-diphospho-5'-guanosine + 7,8-Didemethyl-8-hydroxy-5-deazariboflavin => Coenzyme F420-0. 7,8-Didemethyl-8-hydroxy-5-deazariboflavin + (2S)-Lactyl-2-diphospho-5'-guanosine <=> Coenzyme F420-0 + GMP (R09398, EC 2.7.8.28). Catalysed by LPPG:FO 2-phospho-L-lactate transferase: cofD (Asp14428_35950).
(5) Coenzyme F420-0 => Coenzyme F420-1. Coenzyme F420-0 + GTP + L-Glutamate <=> Coenzyme F420-1 + GDP + Orthophosphate (R09399, EC 6.3.2.31). Catalysed by coenzyme F420-0:L-glutamate ligase / coenzyme F420-1:gamma-L-glutamate ligase: Asp14428_35960.
(6) Coenzyme F420-1 => Coenzyme F420. Coenzyme F420-1 + GTP + L-Glutamate <=> Coenzyme F420 + GDP + Orthophosphate (R09400, EC 6.3.2.34). Catalysed by coenzyme F420-0:L-glutamate ligase / coenzyme F420-1:gamma-L-glutamate ligase: Asp14428_35960.

## Serine biosynthesis, glycerate-3P => serine (module M00020, partly present)
(1) 3-Phospho-D-glycerate => 3-Phosphonooxypyruvate. 3-Phospho-D-glycerate + NAD+ <=> 3-Phosphonooxypyruvate + NADH + H+ (R01513, EC 1.1.1.95). Catalysed by D-3-phosphoglycerate dehydrogenase / 2-oxoglutarate reductase: serA (Asp14428_31760), Asp14428_60640.
(2) 3-Phosphonooxypyruvate => O-Phospho-L-serine. O-Phospho-L-serine + 2-Oxoglutarate <=> 3-Phosphonooxypyruvate + L-Glutamate (R04173, EC 2.6.1.52). Catalysed by phosphoserine aminotransferase: serC (Asp14428_42330).
(3) O-Phospho-L-serine => L-Serine. Reaction R00582. No gene is listed for this step.

## Formaldehyde assimilation, ribulose monophosphate pathway (module M00345, partly present)
(1) D-Ribulose 5-phosphate + Formaldehyde => D-arabino-Hex-3-ulose 6-phosphate. Reaction R05338. No gene is listed for this step.
(2) D-arabino-Hex-3-ulose 6-phosphate => D-Fructose 6-phosphate. Reaction R05339. No gene is listed for this step.
(3) D-Fructose 6-phosphate => D-Fructose 1,6-bisphosphate. ATP + D-Fructose 6-phosphate <=> ADP + D-Fructose 1,6-bisphosphate (R00756, EC 2.7.1.11). Catalysed by ATP-dependent phosphofructokinase / diphosphate-dependent phosphofructokinase: pfk (Asp14428_25950).
(4) D-Fructose 1,6-bisphosphate <=> D-Glyceraldehyde 3-phosphate. D-Fructose 1,6-bisphosphate <=> Glycerone phosphate + D-Glyceraldehyde 3-phosphate (R01068, EC 4.1.2.13). Catalysed by fructose-bisphosphate aldolase, class II: Asp14428_09140, fba (Asp14428_45960).

## Further reactions
  Glycine => L-Serine. 5,10-Methylenetetrahydrofolate + Glycine + H2O <=> Tetrahydrofolate + L-Serine (R00945, EC 2.1.2.1). Catalysed by glycine hydroxymethyltransferase: glyA_1 (Asp14428_40610), glyA_2 (Asp14428_59610).
  2-Phospho-D-glycerate <=> Phosphoenolpyruvate. 2-Phospho-D-glycerate <=> Phosphoenolpyruvate + H2O (R00658, EC 4.2.1.11). Catalysed by enolase 1/2/3: eno (Asp14428_08920), eno1 (Asp14428_36820).
  Phosphoenolpyruvate => Oxaloacetate. Orthophosphate + Oxaloacetate <=> H2O + Phosphoenolpyruvate + CO2 (R00345, EC 4.1.1.31). Catalysed by phosphoenolpyruvate carboxylase: ppc (Asp14428_36960).
  Oxaloacetate => (S)-Malate. (S)-Malate + NAD+ <=> Oxaloacetate + NADH + H+ (R00342, EC 1.1.1.37). Catalysed by malate dehydrogenase: mdh (Asp14428_37260).
  Acetate <=> Acetyl phosphate. ATP + Acetate <=> ADP + Acetyl phosphate (R00315, EC 2.7.2.1). Catalysed by acetate kinase: ackA (Asp14428_58470).
  Acetyl phosphate <=> Acetyl-CoA. Acetyl-CoA + Orthophosphate <=> CoA + Acetyl phosphate (R00230, EC 2.3.1.8). Catalysed by phosphate acetyltransferase: pta (Asp14428_58480).
  Acetate <=> Acetyl-CoA. ATP + Acetate + CoA <=> AMP + Diphosphate + Acetyl-CoA (R00235, EC 6.2.1.1). Catalysed by acetyl-CoA synthetase: acsA (Asp14428_43280), acs (Asp14428_64870).
  (2R)-O-Phospho-3-sulfolactate => (2R)-3-Sulfolactate. (2R)-O-Phospho-3-sulfolactate + H2O <=> (2R)-3-Sulfolactate + Orthophosphate (R05789, EC 3.1.3.71). Catalysed by 2-phosphosulfolactate phosphatase: Asp14428_71890.
  (2R)-3-Sulfolactate => 3-Sulfopyruvate. (2R)-3-Sulfolactate + NAD+ <=> 3-Sulfopyruvate + NADH + H+ (R07136, EC 1.1.1.37). Catalysed by malate dehydrogenase: mdh.
  D-Fructose 1,6-bisphosphate => D-Fructose 6-phosphate. D-Fructose 1,6-bisphosphate + H2O <=> D-Fructose 6-phosphate + Orthophosphate (R00762, EC 3.1.3.11). Catalysed by fructose-1,6-bisphosphatase II: glpX (Asp14428_55350).
  L-Serine => 5,10-Methylenetetrahydromethanopterin. L-Serine + 5,6,7,8-Tetrahydromethanopterin <=> 5,10-Methylenetetrahydromethanopterin + Glycine + H2O (R09099, EC 2.1.2.1). Catalysed by glycine hydroxymethyltransferase: glyA_1, glyA_2.
  2-Phospho-D-glycerate <=> 3-Phospho-D-glycerate (R01518, EC 5.4.2.11). Catalysed by 2,3-bisphosphoglycerate-dependent phosphoglycerate mutase: gpmA (Asp14428_53240).
  Phosphoenolpyruvate => Enolpyruvoyl-2-diphospho-5'-guanosine. Phosphoenolpyruvate + GTP <=> Enolpyruvoyl-2-diphospho-5'-guanosine + Diphosphate (R12646, EC 2.7.7.105). Catalysed by 2-phospho-L-lactate/phosphoenolpyruvate guanylyltransferase: cofC.
  Enolpyruvoyl-2-diphospho-5'-guanosine + 7,8-Didemethyl-8-hydroxy-5-deazariboflavin => Dehydro coenzyme F420-0. Enolpyruvoyl-2-diphospho-5'-guanosine + 7,8-Didemethyl-8-hydroxy-5-deazariboflavin <=> GMP + Dehydro coenzyme F420-0 (R12648, EC 2.7.8.28). Catalysed by LPPG:FO 2-phospho-L-lactate transferase: cofD.
  Formate => CO2. Formate + NAD+ <=> H+ + CO2 + NADH (R00519, EC 1.17.1.9). Catalysed by formate dehydrogenase major subunit: Asp14428_04410; formate dehydrogenase iron-sulfur subunit: Asp14428_04430.
  Pyruvate => Phosphoenolpyruvate. ATP + Pyruvate + H2O <=> AMP + Phosphoenolpyruvate + Orthophosphate (R00199, EC 2.7.9.2). Catalysed by pyruvate, water dikinase: Asp14428_49020.
  S-(Hydroxymethyl)glutathione => S-Formylglutathione. S-(Hydroxymethyl)glutathione + NAD+ <=> S-Formylglutathione + NADH + H+ (R06983, EC 1.1.1.284). Catalysed by S-(hydroxymethyl)glutathione dehydrogenase / alcohol dehydrogenase: Asp14428_55880.

## Compounds on the reference map, across all species
CO2; Pyruvate; Acetyl-CoA; Acetate; Oxaloacetate; Glycine; Glyoxylate; Formate; L-Serine; Formaldehyde; Phosphoenolpyruvate; L-Tyrosine; D-Fructose 6-phosphate; Tetrahydrofolate; Glycerone phosphate; D-Glyceraldehyde 3-phosphate; Methanol; 5,10-Methylenetetrahydrofolate; (S)-Malate; Hydroxypyruvate; Glycerone; 3-Phospho-D-glycerate; D-Ribulose 5-phosphate; Methylamine; Acetyl phosphate; D-Xylulose 5-phosphate; CO; D-Glycerate; 2-Oxoadipate; D-Fructose 1,6-bisphosphate; Tyramine; Dimethylamine; Trimethylamine; Sulfoacetaldehyde; 2-Phospho-D-glycerate; Methanofuran; Coenzyme F420; Formylmethanofuran; O-Phospho-L-serine; S-Formylglutathione; N-Methyl-L-glutamate; Reduced coenzyme F420; Trimethylamine N-oxide; 5,6,7,8-Tetrahydromethanopterin; 5-Formyl-5,6,7,8-tetrahydromethanopterin; Methane; 3-Phosphonooxypyruvate; Coenzyme M; 2-(Methylthio)ethanesulfonate; 5,10-Methenyltetrahydromethanopterin; L-Malyl-CoA; 5,10-Methylenetetrahydromethanopterin; 5-Methyl-5,6,7,8-tetrahydromethanopterin; Coenzyme B; 5-Amino-6-(1-D-ribitylamino)uracil; Coenzyme M 7-mercaptoheptanoylthreonine-phosphate heterodisulfide; 3-Sulfopyruvate; D-arabino-Hex-3-ulose 6-phosphate; (2R)-O-Phospho-3-sulfolactate; (2R)-3-Sulfolactate; S-(Hydroxymethyl)glutathione; (R)-(Homo)2-citrate; 2-Oxopimelate; 2-Oxosuberate; 7-Oxoheptanoic acid; 7-Mercaptoheptanoic acid; 7-Mercaptoheptanoylthreonine; (-)-threo-Iso(homo)2-citrate; (R)-(Homo)3-citrate; (-)-threo-Iso(homo)3-citrate; 5-Methyl-H4SPT; Tetrahydrosarcinapterin; Coenzyme F420-3; Coenzyme F420-1; Coenzyme F420-0; 7,8-Didemethyl-8-hydroxy-5-deazariboflavin; (2S)-Lactyl-2-diphospho-5'-guanosine; (2S)-2-Phospholactate; cis-(Homo)2-aconitate; cis-(Homo)3-aconitate; gamma-Glutamyltyramine; (5-Formylfuran-3-yl)methyl phosphate; [5-(Aminomethyl)furan-3-yl]methyl phosphate; [5-(Aminomethyl)furan-3-yl]methyl diphosphate; (4-{4-[2-(gamma-L-Glutamylamino)ethyl]phenoxymethyl}furan-2-yl)methanamine; 5-Amino-5-(4-hydroxybenzyl)-6-(D-ribitylimino)-5,6-dihydrouracil; Dehydro coenzyme F420-0; Enolpyruvoyl-2-diphospho-5'-guanosine

## Related pathways
  Glycolysis / Gluconeogenesis; Pentose phosphate pathway; Glycine, serine and threonine metabolism; Lysine biosynthesis; Glyoxylate and dicarboxylate metabolism; Other carbon fixation pathways; Riboflavin metabolism; Folate biosynthesis; Nitrogen metabolism; Sulfur metabolism
